De Novo Triacylglycerol Biosynthesis TG(22:0/i-17:0/a-15:0) (PW144046)

Organism: Mus musculus
Category: Metabolic
Propagated by homology from PW037539

Summary
A triglyceride (TG, triacylglycerol, TAG, or triacylglyceride) is an ester derived from glycerol and three fatty acids. Triglycerides are the main constituents of body fat in humans and other animals, as well as vegetable fat. They are also present in the blood to enable the bidirectional transference of adipose fat and blood glucose from the liver, and are a major component of human skin oils. (Wikipedia) De novo biosynthesis of triglycerides is also known as the phosphatidic acid pathway, and it is mainly associated with the liver and adipose tissue. All membrane-localized enzymes are coloured dark green in the image. First, dihydroxyacetone phosphate (or glycerone phosphate) from glycolysis is used by the cytosolic enzyme glycerol-3-phosphate dehydrogenase [NAD(+)] to synthesize sn-glycerol 3-phosphate. Second, the mitochondrial outer membrane enzyme glycerol-3-phosphate acyltransferase esterifies an acyl-group to the sn-1 position of sn-glycerol 3-phosphate to form 1-acyl-sn-glycerol 3-phosphate (lysophosphatidic acid or LPA). The next three steps are localized to the endoplasmic reticulum membrane. The enzyme 1-acyl-sn-glycerol-3-phosphate acyltransferase converts LPA into phosphatidic acid (1,2-diacyl-sn-glycerol 3-phosphate) by esterifying an acyl-group to the sn-2 position of the glycerol backbone. Next, magnesium-dependent phosphatidate phosphatase catalyzes the conversion of phosphatidic acid into diacylglycerol. Last, the enzyme diacylglycerol O-acyltransferase synthesizes triacylglycerol from diacylglycerol and a fatty acyl-CoA.

Reactions among these elements
1. Dihydroxyacetone phosphate + NADH => Glycerol 3-phosphate + NAD; catalyst: Glycerol-3-phosphate dehydrogenase [NAD(+)], cytoplasmic (Gpd1)
2. Docosanoyl-CoA + Glycerol 3-phosphate => Coenzyme A + LysoPA(22:0/0:0); catalyst: Glycerol-3-phosphate acyltransferase (Gpam)
3. LysoPA(22:0/0:0) + Isoheptadecanoyl-CoA => Coenzyme A + PA(22:0/i-17:0); catalyst: 1-Acyl-sn-glycerol-3-phosphate acyltransferase (Agpat2)
4. PA(22:0/i-17:0) + Water => DG(22:0/i-17:0/0:0) + Phosphate; catalyst: Phosphatidate phosphatase (Lpin1)
5. DG(22:0/i-17:0/0:0) + Anteisopentadecanoyl-CoA => TG(22:0/i-17:0/a-15:0) + Coenzyme A; catalyst: Diacylglycerol O-acyltransferase

Proteins
Glycerol-3-phosphate dehydrogenase [NAD(+)], cytoplasmic (Gpd1, P13707); Glycerol-3-phosphate dehydrogenase [NAD(+)], cytoplasmic (Gpd1, Q5DTS5); Glycerol-3-phosphate acyltransferase; 1-acyl-sn-glycerol-3-phosphate acyltransferase

Genes in the diagram
Gpam, Agpat1, Lpin1, Dgat1

Metabolites
Anteisopentadecanoyl-CoA; Coenzyme A; DG(22:0/i-17:0/0:0); Dihydroxyacetone phosphate; Docosanoyl-CoA; Glycerol 3-phosphate; Hydrogen Ion; Isoheptadecanoyl-CoA; LysoPA(22:0/0:0); NAD; NADH; PA(22:0/i-17:0); Phosphate; TG(22:0/i-17:0/a-15:0); Water